One subsystem of Lactobacillus taiwanensis strain 111z (Tjmoutinho/Lactobacillus), a genome-scale metabolic model of Lactobacillus taiwanensis: 8 reactions and 7 genes.
The model file names no subsystems; reactions are grouped by the subsystem or pathway that their identifiers have in BiGG, VMH, KEGG or MetaCyc, so a group may be only a fragment of its pathway.

- H2O + Nicotinamide -> NH3 + Niacin in the cytosol. Nicotinamide amidohydrolase (EC 3.5.1.19, 3.5.1.4), encoded by 508451_._16_._peg_._11.
- PPi + Nicotinate ribonucleotide <-> PRPP + Niacin in the cytosol. Nicotinate D-ribonucleotide:diphosphate phosphoribosyltransferase (EC 2.4.2.11), encoded by 508451_._16_._peg_._1446.
- H+ + PRPP + Quinolinate -> CO2 + PPi + Nicotinate ribonucleotide in the cytosol. Nicotinate-nucleotide:pyrophosphate phosphoribosyltransferase (carboxylating) (EC 2.4.2.19), encoded by 508451_._16_._peg_._914.
- ATP + Nicotinate ribonucleotide <-> PPi + Deamido-NAD in the cytosol. ATP:nicotinamide-nucleotide adenylyltransferase (EC 2.7.7.1, 2.7.7.18), encoded by 508451_._16_._peg_._1364 or 508451_._16_._peg_._1364.
- ATP + NH3 + Deamido-NAD -> NAD + PPi + AMP + 2 H+ in the cytosol. deamido-NAD+:ammonia ligase (AMP-forming) (EC 6.3.1.5, 6.3.5.1), encoded by 508451_._16_._peg_._1445.
- ATP + N-Ribosylnicotinamide <-> ADP + H+ + Nicotinamide ribonucleotide in the cytosol. ATP:N-ribosylnicotinamide 5'-phosphotransferase (EC 2.7.1.22), encoded by 508451_._16_._peg_._554.
- ATP + Nicotinamide ribonucleotide <-> NAD + PPi in the cytosol. ATP:nicotinamide-nucleotide adenylyltransferase (EC 2.7.7.1, 2.7.7.18), encoded by 508451_._16_._peg_._1364.
- ATP + NAD <-> NADP + ADP + H+ in the cytosol. ATP:NAD+ 2'-phosphotransferase (EC 2.7.1.23), encoded by 508451_._16_._peg_._1313.

Genes: 508451_._16_._peg_._914, 508451_._16_._peg_._11, 508451_._16_._peg_._1364, 508451_._16_._peg_._1446, 508451_._16_._peg_._554, 508451_._16_._peg_._1313, 508451_._16_._peg_._1445

Subsystem: Nicotinate and nicotinamide metabolism